A KEGG organism pathway
Organism: Granulibacter bethesdensis CGDNIH4 (Prokaryotes > Bacteria > Alphaproteobacteria > Granulibacter)
Derived from the reference map by orthology, which does not show that the pathway is active here.

[Interactions and regulation (reference wiring, genes placed by orthology)]
Orthophosphate is linked to GbCGDNIH4_2362 [phoR] (relation type not given).
GbCGDNIH4_2362 [phoR] activates GbCGDNIH4_0915 [phoB] by phosphorylation.
Potassium cation is linked to GbCGDNIH4_2242 [envZ] (relation type not given).
GbCGDNIH4_2242 [envZ] activates GbCGDNIH4_2241 [ompR] by phosphorylation.
Potassium cation activates GbCGDNIH4_0185 [kdpD].
GbCGDNIH4_0185 [kdpD] activates GbCGDNIH4_0186 [kdpE] by phosphorylation.
GbCGDNIH4_0186 [kdpE] induces expression of GbCGDNIH4_0182 [kdpA], GbCGDNIH4_0183 [kdpB] and GbCGDNIH4_0184 [kdpC].
GbCGDNIH4_0415 [glnD] activates GbCGDNIH4_0959 [glnB].
GbCGDNIH4_0959 [glnB] activates GbCGDNIH4_1227 [glnL].
GbCGDNIH4_1227 [glnL] activates GbCGDNIH4_1226 [glnG] by phosphorylation.
GbCGDNIH4_1226 [glnG] induces expression of GbCGDNIH4_0782 [glnA]/GbCGDNIH4_0957 [glnA]/GbCGDNIH4_2110 [glnA].
Nitrogen is linked to GbCGDNIH4_1227 [glnL] and GbCGDNIH4_1225 [ntrY] (relation type not given).
GbCGDNIH4_1225 [ntrY] activates GbCGDNIH4_1224 [ntrX] by phosphorylation.
GbCGDNIH4_1972 [chvG] activates GbCGDNIH4_1971 [chvI] by phosphorylation.
GbCGDNIH4_0506 [regB] activates GbCGDNIH4_0505 [regA] by phosphorylation.
GbCGDNIH4_0505 [regA] induces expression of GbCGDNIH4_1910 [CYC]/GbCGDNIH4_1992 [CYC], GbCGDNIH4_0136 [cydA] and GbCGDNIH4_0137 [cydB].

[Genes]
GbCGDNIH4_2362: Phosphate regulon sensor protein phoR [K07636; EC 2.7.13.3]
GbCGDNIH4_0915: Phosphate regulon transcriptional regulatory protein phoB [K07657]
GbCGDNIH4_0910: Phosphate-binding protein [K02040]
GbCGDNIH4_0469: Acid phosphatase [K09474; EC 3.1.3.2]
GbCGDNIH4_1821: Acid phosphatase [K09474; EC 3.1.3.2]
GbCGDNIH4_2242: Osmolarity sensor protein envZ [K07638; EC 2.7.13.3]
GbCGDNIH4_2241: Transcriptional regulatory protein ompR [K07659]
GbCGDNIH4_0147: Endopeptidase degP [K04771; EC 3.4.21.107]
GbCGDNIH4_0382: Endopeptidase degP [K04771; EC 3.4.21.107]
GbCGDNIH4_1490: Endopeptidase degP [K04771; EC 3.4.21.107]
GbCGDNIH4_1905: PDZ domain family protein [K04771; EC 3.4.21.107]
GbCGDNIH4_1313: Acriflavin resistance periplasmic protein [K07799]
GbCGDNIH4_1314: Acriflavin resistance plasma membrane protein [K07788]
GbCGDNIH4_1315: Acriflavin resistance plasma membrane protein [K07789]
GbCGDNIH4_0185: Sensor protein kdpD [K07646; EC 2.7.13.3]
GbCGDNIH4_0186: Two-component response regulator kdpE [K07667]
GbCGDNIH4_0182: Potassium-transporting ATPase A chain [K01546]
GbCGDNIH4_0183: Potassium-transporting ATPase B chain [K01547; EC 7.2.2.6]
GbCGDNIH4_0184: Potassium-transporting ATPase C chain [K01548]
GbCGDNIH4_2184: Heme O monooxygenase (ferredoxin) [K02259; EC 1.17.99.9]
GbCGDNIH4_0161: Chromosomal replication initiator protein DNAA [K02313]
GbCGDNIH4_1972: Sensor protein chvG [K14980; EC 2.7.13.3]
GbCGDNIH4_1971: Two-component response regulator chvI [K14981]
GbCGDNIH4_0771: CitG family protein [K05966; EC 2.4.2.52]
GbCGDNIH4_2016: NAD-dependent malic enzyme [K00027; EC 1.1.1.38]
GbCGDNIH4_0791: Oxalate/formate antiporter [K08177]
GbCGDNIH4_0354: Two component system histidine kinase [K07675; EC 2.7.13.3]
GbCGDNIH4_1907: Two component system histidine kinase [K07675; EC 2.7.13.3]
GbCGDNIH4_1327: Protein U precursor [K27078]
GbCGDNIH4_7282: putative secreted protein [K27078]
GbCGDNIH4_1328: Chaperone protein ecpD [K07346]
GbCGDNIH4_1329: Outer membrane usher protein sefC [K07347]
GbCGDNIH4_0415: [protein-PII] uridylyltransferase [K00990; EC 2.7.7.59]
GbCGDNIH4_0959: Nitrogen regulatory protein P-II [K04751]
GbCGDNIH4_1227: Nitrogen specific two-component sensor histidine kinase NtrB [K07708; EC 2.7.13.3]
GbCGDNIH4_1226: Two-component response regulator NtrC [K07712]
GbCGDNIH4_0782: Glutamine synthetase [K01915; EC 6.3.1.2]
GbCGDNIH4_0957: Glutamine synthetase [K01915; EC 6.3.1.2]
GbCGDNIH4_2110: Glutamine synthetase [K01915; EC 6.3.1.2]
GbCGDNIH4_1225: Nitrogen regulation protein ntrY [K13598; EC 2.7.13.3]
GbCGDNIH4_1224: Nitrogen assimilation regulatory protein ntrX [K13599]
GbCGDNIH4_0447: Acetyl-CoA acetyltransferase [K00626; EC 2.3.1.9]
GbCGDNIH4_0033: C4-dicarboxylate transport protein [K11103]
GbCGDNIH4_0696: RNA polymerase sigma-54 factor rpoN [K03092]
GbCGDNIH4_1133: Protein-glutamate methylesterase [K13924; EC 2.1.1.80, 3.1.1.61]
GbCGDNIH4_0506: Sensory transduction protein kinase [K15011; EC 2.7.13.3]
GbCGDNIH4_0505: Two-component, response regulator [K15012]
GbCGDNIH4_1910: Cytochrome c [K08738]
GbCGDNIH4_1992: Cytochrome c [K08738]
GbCGDNIH4_0136: Cyanide-insensitive cytochrome bd-type quinol oxidase subunit I [K00425; EC 7.1.1.7]
GbCGDNIH4_0137: Cyanide-insensitive cytochrome bd-type quinol oxidase subunit II [K00426; EC 7.1.1.7]
GbCGDNIH4_0932: Type I secretion outer membrane protein [K12340]
GbCGDNIH4_7009: Polysaccharide export protein [K01991]
GbCGDNIH4_0832: Protein tyrosine phosphatase [K25307; EC 3.1.3.48]

The pathway described above: Two-component system - Granulibacter bethesdensis CGDNIH4
KEGG pathway gbs02020
Class: Environmental Information Processing > Signal transduction
